AGORA2 Streptococcus agalactiae GB00013: Nucleotide interconversion
Organism: Streptococcus agalactiae GB00013
70 reactions and 50 genes.

1. 2,3-Cyclic UMP 3-nucleotidohydrolase, EC 3.1.4.16
   2,3-cyclic UMP(1-) + H2O -> 3-UMP(2-) + H+  (cytosol)
   Genes: SAG0303_RS120160 or WP_000033924.1
   MetaNetX MNXR34

2. 2,3-Cyclic CMP 3-nucleotidohydrolase, EC 3.1.4.16
   2,3-Cyclic CMP + H2O -> 3-cmp + H+  (cytosol)
   Genes: SAG0303_RS120160 or WP_000033924.1
   MetaNetX MNXR35

3. 2,3-Cyclic AMP 3-nucleotidohydrolase, EC 3.1.4.16
   2,3-Cyclic AMP + H2O -> 3-AMP(2-) + H+  (cytosol)
   Genes: SAG0303_RS120160 or WP_000033924.1
   MetaNetX MNXR36

4. 2,3-Cyclic GMP 3-nucleotidohydrolase, EC 3.1.4.16
   2,3-Cyclic GMP + H2O -> 3-GMP + H+  (cytosol)
   Genes: SAG0303_RS120160 or WP_000033924.1
   MetaNetX MNXR37

5. Adenylate Kinase, EC 2.7.4.3
   AMP + ATP <-> 2 ADP  (cytosol)
   Genes: 1154894.3.1144_17.peg
   Rhea 12976; KEGG R00127; MetaNetX MNXR95450

6. Adentylate Kinase (GTP), EC 2.7.4.10, 2.7.4.4
   AMP + GTP <-> ADP + GDP  (cytosol)
   Genes: 1154894.3.1144_17.peg
   MetaNetX MNXR95452

7. Adenylate Cyclase, EC 4.6.1.1
   ATP -> 3,5-cyclic AMP(1-) + Diphosphate  (cytosol)
   Genes: (WP_000149081.1 or SAG0303_RS116965) or (WP_000149081.1 or SAG0303_RS116965)
   Rhea 15392; KEGG R00089; MetaNetX MNXR95444

8. ADPribose Diphosphatase, EC 3.6.1.13
   ADPribose + H2O -> AMP + 2 H+ + alpha-D-Ribose 5-phosphate  (cytosol)
   Genes: QOR44_RS07540 or SAG0303_RS112500
   MetaNetX MNXR95480

9. 3, 5-Bisphosphate Nucleotidase, EC 3.1.3.7, 3.1.3.97
   H2O + adenosine 3,5-bismonophosphate(4-) -> AMP + phosphate  (cytosol)
   Rhea 10043; KEGG R00188; MetaNetX MNXR96321

10. ATPcytidine 5-Phosphotransferase, EC 2.7.1.213, 2.7.1.48
   ATP + Cytidine -> ADP + CMP + H+  (cytosol)
   Genes: SAG0303_RS118180 or udk
   Rhea 24677; KEGG R00513; MetaNetX MNXR97041

11. cytidine kinase (GTP), EC 2.7.1.213, 2.7.1.48
   Cytidine + GTP -> CMP + GDP + H+  (cytosol)
   Genes: SAG0303_RS118180 or udk
   Rhea 28165; KEGG R00517; MetaNetX MNXR97042

12. Cytidylate Kinase (CMP), EC 2.7.4.14, 2.7.4.25
   ATP + CMP <-> ADP + CDP  (cytosol)
   Genes: WP_001084717.1 or SAG0303_RS113175
   Rhea 11603; KEGG R00512; MetaNetX MNXR97047

13. adenylate kinase (CTP)
   AMP + CTP <-> ADP + CDP  (cytosol)
   Genes: 1154894.3.1144_17.peg

14. Nucleoside-Diphosphate Kinase (ATP:CDP), EC 2.7.4.6
   ATP + CDP <-> ADP + CTP  (cytosol)
   Genes: SAG0303_RS117830 or WP_000438314.1
   Rhea 25240; KEGG R00570; MetaNetX MNXR101936

15. ribonucleoside-triphosphate reductase (CTP), EC 1.17.4.2
   CTP + Reduced thioredoxin -> dCTP + H2O + Oxidized thioredoxin  (cytosol)
   Genes: SAG0303_RS119730
   KEGG R02022; MetaNetX MNXR104076

16. adenylate kinase (dCTP)
   AMP + dCTP <-> ADP + dCDP  (cytosol)
   Genes: 1154894.3.1144_17.peg

17. Cytidylate Kinase (dCMP), EC 2.7.4.13, 2.7.4.14, 2.7.4.25
   ATP + dCMP <-> ADP + dCDP  (cytosol)
   Genes: SAG0303_RS113175 or WP_001084717.1
   Rhea 25097; KEGG R01665; MetaNetX MNXR97053

18. Nucleoside-Diphosphate Kinase (ATP:dCDP), EC 2.7.4.6
   ATP + dCDP <-> ADP + dCTP  (cytosol)
   Genes: SAG0303_RS117830 or WP_000438314.1
   Rhea 27681; KEGG R02326; MetaNetX MNXR101939

19. Ribonucleoside-Diphosphate Reductase (CDP), EC 1.17.4.1
   CDP + Reduced thioredoxin -> dCDP + H2O + Oxidized thioredoxin  (cytosol)
   Genes: (SAG0303_RS114390 or SAG0303_RS118215) and (SAG0303_RS120155 or SAG0303_RS114395) and (SAG0303_RS114400 or SAG0303_RS118220)
   KEGG R02024; MetaNetX MNXR104064

20. Deoxyuridine Kinase (ATP:Deoxyuridine), EC 2.7.1.145, 2.7.1.21
   ATP + Deoxyuridine -> ADP + dUMP + H+  (cytosol)
   Genes: SAG0303_RS117050 or WP_000068112.1
   Rhea 28209; KEGG R02099; MetaNetX MNXR97817

21. Thymidylate Synthase, EC 2.1.1.45
   dUMP + 5,10-Methylenetetrahydrofolate -> 7,8-Dihydrofolate + dTMP  (cytosol)
   Genes: 1154894.3.1468_20.peg
   KEGG R02101; MetaNetX MNXR104889

22. DTMP Kinase, EC 2.7.4.12, 2.7.4.13, 2.7.4.9
   ATP + dTMP -> ADP + dTDP  (cytosol)
   Genes: SAG0303_RS112345 or WP_000715594.1
   Rhea 13520; KEGG R02094; MetaNetX MNXR97804

23. adenylate kinase (dTTP)
   AMP + dTTP <-> ADP + dTDP  (cytosol)
   Genes: 1154894.3.1144_17.peg

24. Nucleoside-Diphosphate Kinase (ATP:dTDP), EC 2.7.4.6
   ATP + dTDP <-> ADP + dTTP  (cytosol)
   Genes: SAG0303_RS117830 or WP_000438314.1
   Rhea 27685; KEGG R02093; MetaNetX MNXR101937

25. ATP:dUMP Phosphotransferase, EC 3.2.1.18
   ATP + dUMP <-> ADP + dUDP  (cytosol)
   Genes: (SAG0303_RS114215 or gmk) or WP_000715594.1
   MetaNetX MNXR70065

26. adenylate kinase (dUTP)
   AMP + dUTP <-> ADP + dUDP  (cytosol)
   Genes: 1154894.3.1144_17.peg

27. Nucleoside-Diphosphate Kinase (ATP:dUDP), EC 2.7.4.6
   ATP + dUDP <-> ADP + dUTP  (cytosol)
   Genes: SAG0303_RS117830 or WP_000438314.1
   Rhea 28585; KEGG R02331; MetaNetX MNXR101938

28. Deoxyuridine Phosphorylase, EC 2.4.2.1, 2.4.2.2, 2.4.2.3, 2.4.2.4
   Deoxyuridine + phosphate <-> 2-Deoxy-D-ribose 1-phosphate + uracil  (cytosol)
   Genes: (SAG0303_RS120550 or SAG0303_RS120540) or (WP_000173387.1 or deoD or WP_001866071.1)
   Rhea 22827; KEGG R02484; MetaNetX MNXR97818

29. Nucleoside-Diphosphate Kinase (ATP:GDP), EC 2.7.4.6
   ATP + GDP <-> ADP + GTP  (cytosol)
   Genes: SAG0303_RS117830 or WP_000438314.1
   Rhea 27689; KEGG R00330; MetaNetX MNXR96119

30. Nucleoside-Diphosphate Kinase (ATP:DIDP), EC 2.7.4.6
   ATP + dIDP <-> ADP + dITP(4-)  (cytosol)
   Genes: WP_000438314.1
   Rhea 30942; KEGG R03530; MetaNetX MNXR101934

31. Nucleoside-Diphosphate Kinase (ATP:UDP), EC 2.7.4.6
   ATP + UDP <-> ADP + UTP  (cytosol)
   Genes: 1154894.3.595_16.peg
   Rhea 25101; KEGG R00156; MetaNetX MNXR101935

32. CTP Synthase (NH3), EC 6.3.4.2
   ATP + Ammonium + UTP -> ADP + CTP + 2 H+ + phosphate  (cytosol)
   Genes: SAG0303_RS115760 or (SAG0303_RS115850 or WP_000514047.1)
   Rhea 16600; KEGG R00571; MetaNetX MNXR96944

33. UTPcytidine 5-phosphotransferase, EC 2.7.1.48
   Cytidine + UTP -> CMP + H+ + UDP  (cytosol)
   Genes: SAG0303_RS118180 or udk
   MetaNetX MNXR73672

34. ribonucleoside-triphosphate reductase (UTP), EC 1.17.4.2
   Reduced thioredoxin + UTP -> dUTP + H2O + Oxidized thioredoxin  (cytosol)
   Genes: SAG0303_RS119730
   KEGG R02023; MetaNetX MNXR104079

35. Uridine triphosphate:AMP phosphotransferase, EC 2.7.4.10
   AMP + UTP <-> ADP + UDP  (cytosol)
   Genes: 1154894.3.1144_17.peg
   MetaNetX MNXR73615

36. ATP:nucleoside-phosphate phosphotransferase
   ATP + Nucleoside phosphate <-> ADP + Nucleoside diphosphate  (cytosol)
   Genes: gmk or SAG0303_RS114215

37. 5-Nucleotidase (AMP), EC 3.1.3.5
   AMP + H2O -> Adenosine + phosphate  (cytosol)
   Genes: SAG0303_RS113440
   Rhea 29378; KEGG R00183; MetaNetX MNXR102037

38. Adenosine Kinase, EC 2.7.1.20, 2.7.1.74
   Adenosine + ATP -> ADP + AMP + H+  (cytosol)
   Genes: SAG0303_RS112690 or WP_000930245.1
   Rhea 20827; KEGG R00185; MetaNetX MNXR95456

39. Purine-Nucleoside Phosphorylase (Adenosine), EC 2.4.2.1
   Adenosine + phosphate <-> Adenine + alpha-D-Ribose 1-phosphate  (cytosol)
   Genes: (SAG0303_RS120550 or SAG0303_RS120540) or (WP_001866071.1 or WP_000173387.1 or deoD)
   Rhea 27645; KEGG R01561; MetaNetX MNXR103343

40. Purine-Nucleoside Phosphorylase (Xanthosine), EC 2.4.2.-, 2.4.2.1
   phosphate + xanthosine <-> alpha-D-Ribose 1-phosphate + Xanthine  (cytosol)
   Genes: (SAG0303_RS120550 or SAG0303_RS120540) or (WP_001866071.1 or WP_000173387.1 or deoD)
   Rhea 27641; KEGG R02297; MetaNetX MNXR103349

41. Ribonucleoside-Diphosphate Reductase (ADP), EC 1.17.4.1
   ADP + Reduced thioredoxin -> dADP + H2O + Oxidized thioredoxin  (cytosol)
   Genes: (SAG0303_RS114400 or SAG0303_RS118220) and (SAG0303_RS114390 or SAG0303_RS118215) and (SAG0303_RS114395 or SAG0303_RS120155)
   KEGG R02017; MetaNetX MNXR104060

42. adenylate kinase (dATP)
   AMP + dATP <-> ADP + dADP  (cytosol)
   Genes: 1154894.3.1144_17.peg

43. guanylate kinase (GMPdATP), EC 2.7.4.8
   dATP + GMP <-> dADP + GDP  (cytosol)
   Genes: SAG0303_RS114215 or gmk
   MetaNetX MNXR69139

44. Nucleoside-Diphosphate Kinase (ATP:dADP), EC 2.7.4.6
   ATP + dADP <-> ADP + dATP  (cytosol)
   Genes: SAG0303_RS117830 or WP_000438314.1
   Rhea 27677; KEGG R01137; MetaNetX MNXR101940

45. ATP:AMP Phosphotransferase Ec:2.7.4.11
   ATP + dAMP(2-) <-> ADP + dADP  (cytosol)
   Genes: SAG0303_RS115160 or WP_001050420.1
   MetaNetX MNXR68634

46. Ribonucleoside-Diphosphate Reductase (GDP), EC 1.17.4.1
   GDP + Reduced thioredoxin -> dGDP + H2O + Oxidized thioredoxin  (cytosol)
   Genes: (SAG0303_RS114390 or SAG0303_RS118215) and (SAG0303_RS114395 or SAG0303_RS120155) and (SAG0303_RS114400 or SAG0303_RS118220)
   KEGG R02019; MetaNetX MNXR104062

47. adenylate kinase (dGTP)
   AMP + dGTP <-> ADP + dGDP  (cytosol)
   Genes: 1154894.3.1144_17.peg

48. Deoxyguanylate Kinase (dGMP:ATP), EC 2.7.4.12, 2.7.4.13, 2.7.4.8
   ATP + dGMP <-> ADP + dGDP  (cytosol)
   Genes: (gmk or SAG0303_RS114215) or (SAG0303_RS114215 or gmk)
   Rhea 12700; KEGG R02090; MetaNetX MNXR97320

49. Nucleoside-Diphosphate Kinase (ATP:dGDP), EC 2.7.4.6
   ATP + dGDP <-> ADP + dGTP  (cytosol)
   Genes: SAG0303_RS117830 or WP_000438314.1
   Rhea 27693; KEGG R01857; MetaNetX MNXR96118

50. Nucleoside triphosphate tripolyhydrolase, EC 3.1.5.1
   dGTP + H2O -> Deoxyguanosine + triphosphate(5-)  (cytosol)
   Genes: SAG0303_RS119265
   MetaNetX MNXR69563

51. ATP:Deoxyguanosine 5-Phosphotransferase, EC 2.7.1.113
   ATP + Deoxyguanosine -> ADP + dGMP + H+  (cytosol)
   Genes: (SAG0303_RS120465 and (SAG0303_RS120465 or WP_000909527.1)) or SAG0303_RS120465
   MetaNetX MNXR1527

52. 5-Nucleotidase (dGMP), EC 3.1.3.5, 3.1.3.89
   dGMP + H2O -> Deoxyguanosine + phosphate  (cytosol)
   Genes: SAG0303_RS113440
   Rhea 29382; KEGG R01968; MetaNetX MNXR102038

53. adenylate kinase (Inorganic triphosphate), EC 2.7.4.3
   AMP + triphosphate(5-) <-> ADP + Diphosphate  (cytosol)
   Genes: WP_001050420.1 or SAG0303_RS115160
   MetaNetX MNXR480

54. Ribonucleoside-Diphosphate Reductase (UDP), EC 1.17.4.1
   Reduced thioredoxin + UDP -> dUDP + H2O + Oxidized thioredoxin  (cytosol)
   Genes: (SAG0303_RS120155 or SAG0303_RS114395) and (SAG0303_RS118215 or SAG0303_RS114390) and (SAG0303_RS118220 or SAG0303_RS114400)
   KEGG R02018; MetaNetX MNXR104066

55. ribonucleoside-triphosphate reductase (ATP), EC 1.17.4.2
   ATP + Reduced thioredoxin -> dATP + H2O + Oxidized thioredoxin  (cytosol)
   Genes: SAG0303_RS119730
   KEGG R02014; MetaNetX MNXR104070

56. ribonucleoside-triphosphate reductase (GTP), EC 1.17.4.2
   GTP + Reduced thioredoxin -> dGTP + H2O + Oxidized thioredoxin  (cytosol)
   Genes: SAG0303_RS119730
   KEGG R02020; MetaNetX MNXR104073

57. Thymidine Kinase (ATP:Thymidine), EC 2.7.1.145, 2.7.1.21
   ATP + Thymidine -> ADP + dTMP + H+  (cytosol)
   Genes: SAG0303_RS117050 or WP_000068112.1
   KEGG R01567; MetaNetX MNXR104885

58. UMP Kinase, EC 2.7.4.14, 2.7.4.22, 2.7.4.4
   ATP + UMP <-> ADP + UDP  (cytosol)
   Genes: (WP_001050420.1 or SAG0303_RS115160) or (SAG0303_RS114215 or gmk)
   KEGG R00158; MetaNetX MNXR105118

59. Adenylosuccinate Synthase, EC 6.3.4.4
   L-aspartate + GTP + IMP -> N6-(1,2-Dicarboxyethyl)-AMP + GDP + 2 H+ + phosphate  (cytosol)
   Genes: 1154894.3.1960.peg
   Rhea 15756; KEGG R01135; MetaNetX MNXR95495

60. ITPcytidine 5-phosphotransferase, EC 2.7.4.14
   Cytidine + ITP(3-) -> CMP + H+ + IDP(3-)  (cytosol)
   Genes: WP_001084717.1 or SAG0303_RS113175
   MetaNetX MNXR73711

61. Nucleoside-Diphosphate Kinase (ATP:IDP), EC 2.7.4.6
   ATP + IDP(3-) <-> ADP + ITP(3-)  (cytosol)
   Genes: SAG0303_RS117830 or WP_000438314.1
   Rhea 30350; KEGG R00722; MetaNetX MNXR101941

62. Deoxyadenosine Deaminase, EC 3.5.4.4
   2-deoxyadenosine + H2O + H+ -> Deoxyinosine + Ammonium  (cytosol)
   Genes: WP_000189639.1 or SAG0303_RS119140
   Rhea 28193; KEGG R02556; MetaNetX MNXR97076

63. Deoxyadenosine Kinase, EC 2.7.1.145, 2.7.1.74, 2.7.1.76
   ATP + 2-deoxyadenosine -> ADP + dAMP(2-) + H+  (cytosol)
   Genes: (WP_000909527.1 or SAG0303_RS120465) and SAG0303_RS120465
   Rhea 23455; KEGG R02089; MetaNetX MNXR97079

64. 5-Nucleotidase (dAMP), EC 3.1.3.5, 3.1.3.89
   dAMP(2-) + H2O -> 2-deoxyadenosine + phosphate  (cytosol)
   Genes: SAG0303_RS113440
   Rhea 29374; KEGG R02088; MetaNetX MNXR102036

65. Guanylate Kinase (GMP:ATP), EC 2.7.4.8
   ATP + GMP <-> ADP + GDP  (cytosol)
   Genes: (SAG0303_RS114215 or gmk) or (gmk or SAG0303_RS114215)
   Rhea 20783; KEGG R00332; MetaNetX MNXR100144

66. GMP Reductase, EC 1.7.1.7
   GMP + 2 H+ + NADPH -> IMP + NADP+ + Ammonium  (cytosol)
   Genes: 1154894.3.767.peg
   Rhea 17188; KEGG R01134; MetaNetX MNXR100382

67. IMP Dehydrogenase, EC 1.1.1.205
   H2O + IMP + NAD+ -> H+ + NADH + Xanthosine 5-phosphate  (cytosol)
   Genes: 1154894.3.647_19.peg
   Rhea 11711; KEGG R01130; MetaNetX MNXR100830

68. GMP Synthase, EC 6.3.5.2
   ATP + L-glutamine + H2O + Xanthosine 5-phosphate -> AMP + L-glutamate + GMP + 2 H+ + Diphosphate  (cytosol)
   Genes: 1154894.3.912_17.peg
   Rhea 11683; KEGG R01231; MetaNetX MNXR100384

69. 5-Nucleotidase (GMP), EC 3.1.3.5
   GMP + H2O -> Guanosine + phosphate  (cytosol)
   Genes: SAG0303_RS113440
   Rhea 27717; KEGG R01227; MetaNetX MNXR100381

70. 5-Nucleotidase (XMP), EC 3.1.3.5
   H2O + Xanthosine 5-phosphate -> phosphate + xanthosine  (cytosol)
   Genes: SAG0303_RS113440
   Rhea 28533; KEGG R02719; MetaNetX MNXR102029